One subsystem of SRR9220104.asm1 (Gibbons-Lab/2021_microbiome_course_data), a genome-scale metabolic model of an organism or community that the file does not name: 8 reactions and 9 genes.
The model file names no subsystems; reactions are grouped by the subsystem or pathway that their identifiers have in BiGG, VMH, KEGG or MetaCyc, so a group may be only a fragment of its pathway.

reaction | equation | compartment | EC | gene rule | PMID
Benzoate 1,2-dioxygenase | Benzoate + H+ + NADH + O2 -> Cis-1,2-Dihydroxycyclohexa-3,5-diene-1-carboxylate + NAD+ | cytosol | 1.14.12.10 | k141_440_59 or (k141_464_7 and k141_510_50) | -
1,2-dihydrodihydroxybenzoate dehydrogenase | Cis-1,2-Dihydroxycyclohexa-3,5-diene-1-carboxylate + NAD+ -> Catechol + CO2 + NADH | cytosol | 1.3.1.25 | k141_510_159 or k141_656_122 | -
3-oxoadipate enol-lactone hydrolase | 5-Oxo-4,5-dihydrofuran-2-acetate + H2O -> 3-Oxoadipate + H+ | cytosol | 3.1.1.24 | - | -
3-oxoadipate CoA-transferase | 3-Oxoadipate + Succinyl-CoA -> 3-Oxoadipyl-CoA + Succinate | cytosol | 2.8.3.6 | k141_441_385 and k141_441_386 | -
VanillinNAD oxidoreductase | H2O + NAD+ + Vanillin -> 2 H+ + NADH + Vanillate | cytosol | 1.2.1.67 | k141_31_156 | -
Vanillateoxygen oxidoreductase  demethylating | H+ + NADH + O2 + Vanillate -> 3,4-Dihydroxybenzoate + Formaldehyde + H2O + NAD+ | cytosol | 1.14.13.82 | - | -
Protocatechuate 3 4 dioxygenase | 3,4-Dihydroxybenzoate + O2 -> Cis,cis-Butadiene-1,2,4-tricarboxylate + 2 H+ | cytosol | 1.13.11.3 | - | -
3 carboxy cis cis muconate cycloisomerase | Cis,cis-Butadiene-1,2,4-tricarboxylate + H+ -> 4-Carboxymuconolactone | cytosol | 5.5.1.2 | k141_441_65 | -

Genes: k141_441_385, k141_441_386, k141_440_59, k141_464_7, k141_510_50, k141_510_159, k141_656_122, k141_441_65, k141_31_156

Subsystem: Aromatic Compounds Degradation, B Ketoadipate pathway